One subsystem of curated_model_2017_09_19_15:38:26 (gulermalaria/iPfal17_curation), a genome-scale metabolic model of an organism or community that the file does not name: 12 reactions and 17 genes.
The model file names no subsystems; reactions are grouped by the subsystem or pathway that their identifiers have in BiGG, VMH, KEGG or MetaCyc, so a group may be only a fragment of its pathway.

reaction | equation | compartment | EC | gene rule | PMID
phosphopyruvate hydratase | D Glycerate 2 phosphate ⇌ H2O + Phosphoenolpyruvate | cytoplasm | 4.2.1.11 | PF10_0155 | -
Pyruvate kinase | ADP + H + Phosphoenolpyruvate → ATP + Pyruvate | cytoplasm | 2.7.1.40 | PFF1300w | -
L-lactate dehydrogenase | L_Lactate + NAD+ ⇌ H + Nicotinamide adenine dinucleotide reduced + Pyruvate | cytoplasm | 1.1.1.27 | PF13_0141 or PF13_0144 | -
hexokinase | ATP + D_Glucose → ADP + D Glucose 6 phosphate + H | cytoplasm | 2.7.1.1, 2.7.1.2 | PFF1155w | -
Glucose-6-phosphate isomerase | D Glucose 6 phosphate ⇌ D Fructose 6 phosphate | cytoplasm | 5.3.1.9 | PF14_0341 | -
6-phosphofructokinase | ATP + D Fructose 6 phosphate → ADP + D Fructose 1 6 bisphosphate + H | cytoplasm | 2.7.1.11 | PF11_0294 or PFI0755c | -
Fructose-bisphosphate aldolase | D Fructose 1 6 bisphosphate ⇌ Dihydroxyacetone_phosphate + Glyceraldehyde 3 phosphate | cytoplasm | 4.1.2.13 | PF14_0425 | -
Triose-phosphate isomerase | Dihydroxyacetone_phosphate ⇌ Glyceraldehyde 3 phosphate | cytoplasm | 5.3.1.1 | PF14_0378 | -
glyceraldehyde-3-phosphate dehydrogenase (phosphorylating) | Glyceraldehyde 3 phosphate + NAD+ + Phosphate ⇌ 3 Phospho D glyceroyl phosphate + H + Nicotinamide adenine dinucleotide reduced | cytoplasm | 1.2.1.12, 1.2.1.59 | PF14_0598 | -
Phosphoglycerate kinase | 3 Phospho D glyceroyl phosphate + ADP → 3 Phospho D glycerate + ATP | cytoplasm | 2.7.2.3 | PFI1105w or MAL13P1.40 | -
Phosphoglycerate mutase | D Glycerate 2 phosphate ⇌ 3 Phospho D glycerate | cytoplasm | 5.4.2.1, 5.4.2.11, 5.4.2.12 | PF11_0208 or PFD0660w or PFC0430w | -
Acetate-CoA ligase (ADP-forming) | ATP + Coenzyme_A + Propionate n C30 → ADP + Phosphate + Propanoyl_CoA | cytoplasm | - | PF14_0357 | -

Genes: PF10_0155, PF14_0425, PF14_0598, PFF1155w, PF13_0141, PF13_0144, PF11_0294, PFI0755c, PF14_0341, PF14_0378, PF14_0357, PFF1300w, PF11_0208, PFD0660w, PFC0430w, PFI1105w, MAL13P1.40

Subsystem: Glycolysis / Gluconeogenesis